One subsystem of AGORA2 Enterobacter cloacae subsp cloacae ATCC 13047, a genome-scale metabolic model of Enterobacter cloacae subsp cloacae ATCC 13047, version 2.01: 31 reactions and 30 genes.

1. Glucosyltransferase IV, reversible, EC 2.4.1.-
   phosphate + Sucrose ⇌ D-Fructose + D-Glucose 1-phosphate  (cytosol)
   Genes: YP_003612287.1

2. 3-deoxy-D-manno-octulosonic-acid 8-phosphate synthease, reversible, EC 2.5.1.55
   D-Arabinose 5-phosphate + H2O + Phosphoenolpyruvate ⇌ 3-Deoxy-D-manno-octulosonate 8-phosphate + phosphate  (cytosol)
   Genes: ECL_01601

3. 3-deoxy-manno-octulosonate-8-phosphatase, EC 3.1.3.45
   H2O + 3-Deoxy-D-manno-octulosonate 8-phosphate → 3-Deoxy-D-manno-2-octulosonate + phosphate  (cytosol)
   Genes: ECL_04580 or YP_003615057.1

4. 3-deoxy-manno-octulosonate cytidylyltransferase, EC 2.7.7.38
   CTP + 3-Deoxy-D-manno-2-octulosonate → CMP-3-deoxy-D-manno-octulosonate + Diphosphate  (cytosol)
   Genes: (YP_003613226.1 or ECL_02736) or ECL_00978

5. 3-deoxy-D-manno-octulosonic acid transferase, EC 2.4.99.13
   CMP-3-deoxy-D-manno-octulosonate + KDO-lipid IV(A) ⇌ CMP + H+ + KDO(2)-lipid IV(A)  (cytosol)
   Genes: ECL_00129

6. Endotoxin Synthesis (lauroyl transferase), EC 2.3.1.-
   Dodecanoyl-ACP (n-C12:0ACP) + KDO(2)-lipid IV(A) → acyl carrier protein + KDO(2)-lipid IV(A) with laurate  (cytosol)
   Genes: ECL_03721 or ECL_01881 or YP_003613077.1 or ECL_01443 or ECL_02585 or YP_003612384.1

7. Endotoxin Synthesis (myristoyl transferase), EC 2.3.1.-
   KDO(2)-lipid IV(A) with laurate + Myristoyl-ACP (n-C14:0ACP) → acyl carrier protein + KDO(2)-lipid (A)  (cytosol)
   Genes: YP_003611952.1

8. heptosyltransferase I (LPS core synthesis), EC 2.4.1.-
   ADP-L-glycero-D-manno-heptose + KDO(2)-lipid (A) → ADP + H+ + heptosyl-kdo2-lipidA  (cytosol)
   Genes: ECL_00138

9. heptosyltransferase II (LPS core synthesis), EC 2.4.1.-
   ADP-L-glycero-D-manno-heptose + heptosyl-kdo2-lipidA → ADP + H+ + heptosyl-heptosyl-kdo2-lipidA  (cytosol)
   Genes: ECL_00139

10. LPS heptose kinase I (LPS core synthesis), EC 2.7.1.166
   ATP + heptosyl-heptosyl-kdo2-lipidA → ADP + H+ + phospho-heptosyl-heptosyl-kdo2-lipidA  (cytosol)

11. heptosyltransferase III (LPS core synthesis), EC 2.4.1.-
   ADP-L-glycero-D-manno-heptose + phospho-heptosyl-heptosyl-kdo2-lipidA → ADP + H+ + heptosyl-phospho-heptosyl-heptosyl-kdo2-lipidA  (cytosol)
   Genes: ECL_00133

12. LPS heptose kinase II (LPS core synthesis), EC 2.7.1.167
   ATP + heptosyl-phospho-heptosyl-heptosyl-kdo2-lipidA → ADP + H+ + phospho-heptosyl-phospho-heptosyl-heptosyl-kdo2-lipidA  (cytosol)

13. 3-deoxy-D-manno-octulosonic acid transferase III (LPS core biosynthesis), EC 2.4.99.12
   CMP-3-deoxy-D-manno-octulosonate + phospho-heptosyl-phospho-heptosyl-heptosyl-kdo2-lipidA → CMP + H+ + kdo-phospho-heptosyl-phospho-heptosyl-heptosyl-kdo2-lipidA  (cytosol)

14. rhamnosyltransferase I (LPS core biosynthesis), EC 2.4.1.-
   dTDP-L-rhamnose + kdo-phospho-heptosyl-phospho-heptosyl-heptosyl-kdo2-lipidA → dTDP + H+ + inner core oligosaccharide lipid A (E coli)  (cytosol)

15. glucosyltransferase I (LPS core synthesis), EC 2.4.1.-
   inner core oligosaccharide lipid A (E coli) + UDPglucose → glucosyl-inner core oligosaccharide lipid A + H+ + UDP  (cytosol)
   Genes: ECL_00132

16. galactosyltransferase I (LPS core synthesis), EC 2.4.1.-
   glucosyl-inner core oligosaccharide lipid A + UDPglucose → galactosyl-glucosyl-inner core oligosaccharide lipid A + H+ + UDP  (cytosol)

17. glucosyltransferase II (LPS core synthesis), EC 2.4.1.-
   galactosyl-glucosyl-inner core oligosaccharide lipid A + UDPglucose → glucosyl-galactosyl-glucosyl-inner core oligosaccharide lipid A + H+ + UDP  (cytosol)

18. glucosyltransferase III (LPS core synthesis), EC 2.4.1.-
   glucosyl-galactosyl-glucosyl-inner core oligosaccharide lipid A + UDPglucose → glucosyl-glucosyl-galactosyl-glucosyl-inner core oligosaccharide lipid A + H+ + UDP  (cytosol)

19. heptosyltransferase IV (LPS core synthesis), EC 2.4.1.56
   ADP-L-glycero-D-manno-heptose + glucosyl-glucosyl-galactosyl-glucosyl-inner core oligosaccharide lipid A → ADP + core oligosaccharide lipid A + H+  (cytosol)

20. 3-deoxy-D-manno-octulosonic acid transferase, EC 2.4.99.12
   CMP-3-deoxy-D-manno-octulosonate + 2,3,23-Tetrakis(beta-hydroxymyristoyl)-D-glucosaminyl-1,6-beta-D-glucosamine 1,4-bisphosphate → CMP + H+ + KDO-lipid IV(A)  (cytosol)
   Genes: ECL_00129

21. sedoheptulose 7-phosphate isomerase (reversible), EC 5.3.1.-
   Sedoheptulose 7-phosphate ⇌ D-Glycero-D-manno-heptose 7-phosphate  (cytosol)

22. D-glycero-D-manno-heptose 7-phosphate kinase, EC 2.7.1.167, 2.7.7.70
   ATP + D-Glycero-D-manno-heptose 7-phosphate → ADP + D-Glycero-D-manno-heptose 1,7-bisphosphate + H+  (cytosol)

23. D-glycero-D-manno-heptose 1,7-bisphosphate phosphatase, EC 3.1.3.82, 3.1.3.83
   D-Glycero-D-manno-heptose 1,7-bisphosphate + H2O → D-Glycero-D-manno-heptose 1-phosphate + phosphate  (cytosol)
   Genes: ECL_01004

24. D-glycero-D-manno-hepose 1-phosphate adenyltransferase, EC 2.7.1.167, 2.7.7.70
   ATP + D-Glycero-D-manno-heptose 1-phosphate + H+ → ADP-D-glycero-D-manno-heptose + Diphosphate  (cytosol)

25. ADP-D-glycero-D-manno-heptose epimerase, EC 5.1.3.20
   ADP-D-glycero-D-manno-heptose → ADP-L-glycero-D-manno-heptose  (cytosol)
   Genes: ECL_00140

26. dTDP-4-dehydrorhamnose reductase, reversible, EC 1.1.1.133
   dTDP-4-dehydro-6-deoxy-L-mannose(2-) + H+ + NADPH ⇌ dTDP-L-rhamnose + NADP+  (cytosol)

27. UDP-3-O-acetylglucosamine deacetylase, EC 3.5.1.108
   H2O + UDP-3-O-(3-hydroxytetradecanoyl)-N-acetylglucosamine → Acetate + UDP-3-O-(3-hydroxytetradecanoyl)-D-glucosamine  (cytosol)
   Genes: YP_003611405.1 or ECL_00893

28. UDP-3-O-(3-hydroxymyristoyl)glucosamine acyltransferase, EC 2.3.1.191
   (R)-3-Hydroxytetradecanoyl-[acyl-carrier protein] + UDP-3-O-(3-hydroxytetradecanoyl)-D-glucosamine → acyl carrier protein + H+ + UDP-2,3-bis(3-hydroxytetradecanoyl)glucosamine  (cytosol)
   Genes: ECL_00982 or YP_003611494.1

29. Lipid A disaccaride synthase, EC 2.4.1.182
   2,3-Bis(3-hydroxytetradecanoyl)-beta-D-glucosaminyl 1-phosphate + UDP-2,3-bis(3-hydroxytetradecanoyl)glucosamine → H+ + Lipid A Disaccharide + UDP  (cytosol)
   Genes: ECL_00985 or YP_003611497.1

30. Tetraacyldisaccharide 4kinase, EC 2.7.1.130
   ATP + Lipid A Disaccharide → ADP + H+ + 2,3,23-Tetrakis(beta-hydroxymyristoyl)-D-glucosaminyl-1,6-beta-D-glucosamine 1,4-bisphosphate  (cytosol)
   Genes: ECL_02739 or YP_003613229.1

31. UDP-sugar hydrolase, EC 3.6.1.45
   H2O + UDP-2,3-bis(3-hydroxytetradecanoyl)glucosamine → 2 H+ + 2,3-Bis(3-hydroxytetradecanoyl)-beta-D-glucosaminyl 1-phosphate + UMP  (cytosol)
   Genes: ECL_01270

Genes: ECL_00140, ECL_00129, ECL_03721, ECL_01881, YP_003613077.1, ECL_01443, ECL_02585, YP_003612384.1, YP_003611952.1, ECL_00132, YP_003612287.1, ECL_01004, ECL_00138, ECL_00139, ECL_00133, YP_003613226.1, ECL_02736, ECL_00978, ECL_04580, YP_003615057.1, ECL_01601, ECL_00985, YP_003611497.1, ECL_02739, YP_003613229.1, ECL_00982, YP_003611494.1, YP_003611405.1, ECL_00893, ECL_01270

Subsystem: Lipopolysaccharide biosynthesis